Pathway: Pentose phosphate pathway - Streptomyces sp. 11-1-2
KEGG pathway strq00030
Organism: Streptomyces sp. 11-1-2 (Prokaryotes > Bacteria > Actinomycetota > Streptomyces)
Genes are placed on KEGG's reference pathway by orthology. The organism may not use every step.
Only part of this genome's gene assignments is listed here.
Class: Metabolism > Carbohydrate metabolism

The pentose phosphate pathway is a process of glucose turnover that produces NADPH as reducing equivalents and pentoses as essential parts of nucleotides. There are two different phases in the pathway. One is irreversible oxidative phase in which glucose-6P is converted to ribulose-5P by oxidative decarboxylation, and NADPH is generated. The other is reversible non-oxidative phase in which phosphorylated sugars are interconverted to generate xylulose-5P, ribulose-5P, and ribose-5P. Phosphoribosyl pyrophosphate (PRPP) formed from ribose-5P is an activated compound used in the biosynthesis of histidine and purine/pyrimidine nucleotides. This pathway map also shows the Entner-Doudoroff pathway where 6-P-gluconate is dehydrated and then cleaved into pyruvate and glyceraldehyde-3P.

## Reactions
- D-Glucono-1,5-lactone 6-phosphate => 6-Phospho-D-gluconate. D-Glucono-1,5-lactone 6-phosphate + H2O <=> 6-Phospho-D-gluconate (R02035, EC 3.1.1.31). Catalysed by 6-phosphogluconolactonase: pgl (CGL27_13565).
- Sedoheptulose 7-phosphate + D-Glyceraldehyde 3-phosphate <=> D-Erythrose 4-phosphate + D-Fructose 6-phosphate (R08575, EC 2.2.1.2). Catalysed by transaldolase: tal (CGL27_13550).
- D-Fructose 6-phosphate <=> alpha-D-Glucose 6-phosphate. alpha-D-Glucose 6-phosphate <=> D-Fructose 6-phosphate (R13199, EC 5.3.1.9). Catalysed by glucose-6-phosphate isomerase: CGL27_13570.
- alpha-D-Glucose 6-phosphate <=> beta-D-Glucose 6-phosphate (R02739, EC 5.3.1.9). Catalysed by glucose-6-phosphate isomerase: CGL27_13570.
- D-Fructose 6-phosphate => D-Fructose 1,6-bisphosphate. ATP + D-Fructose 6-phosphate <=> ADP + D-Fructose 1,6-bisphosphate (R00756, EC 2.7.1.11). Catalysed by ATP-dependent phosphofructokinase / diphosphate-dependent phosphofructokinase: CGL27_40980.
- D-Fructose 6-phosphate <=> D-Fructose 1,6-bisphosphate. Diphosphate + D-Fructose 6-phosphate <=> Orthophosphate + D-Fructose 1,6-bisphosphate (R00764, EC 2.7.1.90). Catalysed by ATP-dependent phosphofructokinase / diphosphate-dependent phosphofructokinase: CGL27_40980.
- D-Fructose 1,6-bisphosphate => D-Fructose 6-phosphate. D-Fructose 1,6-bisphosphate + H2O <=> D-Fructose 6-phosphate + Orthophosphate (R00762, EC 3.1.3.11). Catalysed by fructose-1,6-bisphosphatase II: glpX (CGL27_30080).
- alpha-D-Glucose 6-phosphate <=> beta-D-Fructose 6-phosphate (R02740, EC 5.3.1.9). Catalysed by glucose-6-phosphate isomerase: CGL27_13570.
- D-Ribose <=> D-Ribose 5-phosphate. ATP + D-Ribose <=> ADP + D-Ribose 5-phosphate (R01051, EC 2.7.1.15). Catalysed by ribokinase: rbsK (CGL27_18345).
- beta-D-Glucose <=> D-Glucono-1,5-lactone. beta-D-Glucose + NAD+ <=> D-Glucono-1,5-lactone + NADH + H+ (R01520, EC 1.1.1.47). Catalysed by glucose 1-dehydrogenase: CGL27_42565.
- beta-D-Glucose <=> D-Glucono-1,5-lactone. beta-D-Glucose + NADP+ <=> D-Glucono-1,5-lactone + NADPH + H+ (R01521, EC 1.1.1.47). Catalysed by glucose 1-dehydrogenase: CGL27_42565.
- Deoxyribose <=> 2-Deoxy-D-ribose 5-phosphate. 2-Deoxy-D-ribose 5-phosphate + ADP <=> Deoxyribose + ATP (R02750, EC 2.7.1.15). Catalysed by ribokinase: rbsK.

## Modules complete in this genome
- Pentose phosphate pathway, non-oxidative phase, fructose-6P => ribose-5P (M00007)
